purine nucleobases degradation I (anaerobic) in an organism or community that the file does not name
Subsystem of filtered-Reactions.tbl (DriesClose/Validation-PaRMMoSaHN), a genome-scale metabolic model of an organism or community that the file does not name. It holds 3 reactions and 3 genes.

reaction | equation | compartment | EC | gene rule | PMID
ATP:acetate phosphotransferase | ATP + Acetate <=> ADP + Acetylphosphate | cytosol | 2.7.2.1 | BCPNCO_09000 | -
5,10-Methenyltetrahydrofolate 5-hydrolase(decyclizing) | H2O + 5-10-Methenyltetrahydrofolate <=> H+ + 10-Formyltetrahydrofolate | cytosol | 3.5.4.9 | BCPNCO_10700 | -
Guanine aminohydrolase | H2O + H+ + Guanine => NH3 + XAN | cytosol | 3.5.4.3 | BCPNCO_01580 | -

Genes: BCPNCO_09000, BCPNCO_10700, BCPNCO_01580